GCA_002925905.1 (dienerlab/2026_strain_course): 3,8-divinyl-chlorophyllide a biosynthesis III (aerobic, light independent)
Organism: an organism or community that the file does not name
7 reactions and 3 genes.

- 4 H+ + UroporphyrinogenIII -> 4 CO2 + CoproporphyrinogenIII in the cytosol. Uroporphyrinogen-III carboxy-lyase (EC 4.1.1.37), encoded by PRDB01000001_1_484. KEGG R03197; MetaNetX MNXR105140.
- 2 H+ + O2 + CoproporphyrinogenIII -> 2 H2O + 2 CO2 + ProtoporphyrinogenIX in the cytosol. Coproporphyrinogen:oxygen oxidoreductase(decarboxylating) (EC 1.3.3.3), encoded by PRDB01000014_1_163. KEGG R03220; MetaNetX MNXR96880.
- 3 O2 + 2 ProtoporphyrinogenIX -> 6 H2O + 2 Protoporphyrin in the cytosol. Protoporphyrinogen-IX:oxygen oxidoreductase (EC 1.3.3.4), encoded by PRDB01000001_1_459.
- 1.5 O2 + ProtoporphyrinogenIX -> 3 H2O + Protoporphyrin in the cytosol. protoporphyrinogen oxidase (aerobic) (EC 1.3.3.4), encoded by PRDB01000001_1_459.
- 3 Fumarate + ProtoporphyrinogenIX -> Protoporphyrin + 3 Succinate in the cytosol. protoporphyrinogen oxidase (anaerobic) (EC 1.3.3.4), encoded by PRDB01000001_1_459.
- 2 H+ + 2 O2 + CoproporphyrinogenIII -> 2 CO2 + 2 H2O2 + ProtoporphyrinogenIX in the cytosol. coproporphyrinogen oxidase (EC 1.3.3.3), encoded by PRDB01000014_1_163.
- 4 H+ + UroporphyrinogenI -> 4 CO2 + CoproporphyrinogenI in the cytosol. Uroporphyrinogen I carboxy-lyase (EC 4.1.1.37), encoded by PRDB01000001_1_484. KEGG R04972; MetaNetX MNXR105141.

Genes: PRDB01000001_1_484, PRDB01000014_1_163, PRDB01000001_1_459